One subsystem of 762948.4 (emmamglass/ProbioticsAndWomensHealth), a genome-scale metabolic model of Rothia dentocariosa ATCC 17931: 7 reactions and 11 genes.
The model file names no subsystems; reactions are grouped by the subsystem or pathway that their identifiers have in BiGG, VMH, KEGG or MetaCyc, so a group may be only a fragment of its pathway.
The model names genes by KEGG entries, such as rdn:HMPREF0733_11439. These are probably homologs, not this organism's own genes.

reaction | equation | compartment | EC | gene rule | PMID
Chloroacetaldehyde:NAD+ oxidoreductase | 2-Chloroethanal + H2O + NAD <-> Chloroacetic acid + NADH + 2 H+ | cytosol | 1.2.1.-, 1.2.1.3 | rdn:HMPREF0733_11439 | -
cis-1,3-Dichloropropene chlorohydrolase | cis-1,3-Dichloropropene + H2O <-> H+ + Cl- + cis-3-Chloro-2-propene-1-ol | cytosol | 3.8.1.5 | nbr:O3I_000045 | -
1,2-Dichloroethane halidohydrolase | Dutch liquid + H2O <-> 2-Chloroethanol + H+ + Cl- | cytosol | 3.8.1.5 | nbr:O3I_000045 | -
trans-1,3-Dichloropropene chlorohydrolase | trans-1,3-Dichloropropene + H2O <-> trans-3-Chloro-2-propene-1-ol + H+ + Cl- | cytosol | 3.8.1.5 | nbr:O3I_000045 | -
cis-3-Chloro-2-propene-1-ol:NAD+ oxidoreductase | cis-3-Chloro-2-propene-1-ol + NAD <-> cis-3-Chloroallyl aldehyde + NADH + H+ | cytosol | 1.1.1.1 | lfu:HR49_11570 or blo:BL1090 or rdn:HMPREF0733_11029 or reh:H16_B1699 or efq:DR75_2149 or std:SPPN_10495 | -
rxn06890 | H2O + cis-3-Chloroallyl aldehyde -> cis-3-Chloroacrylic acid + 3 H+ | cytosol | 1.2.1.3 | rdn:HMPREF0733_11439 | -
Reduced Ferredoxin:Acetylene Oxidoreductase (Atp-Hydrolysing) | Ethyne + H2O + ATP + H+ + Reducedferredoxin <-> Ethylene + ADP + Phosphate + Oxidizedferredoxin | cytosol | 1.18.6.1 | fpla:A4U99_06700 or geo:Geob_2455 or puf:UFO1_0032 | -

Genes: lfu:HR49_11570, blo:BL1090, rdn:HMPREF0733_11029, reh:H16_B1699, efq:DR75_2149, std:SPPN_10495, rdn:HMPREF0733_11439, nbr:O3I_000045, fpla:A4U99_06700, geo:Geob_2455, puf:UFO1_0032

Subsystem: Chloroalkane and chloroalkene degradation